One subsystem of AGORA2 Helicobacter pylori HP260AFi, a genome-scale metabolic model of Helicobacter pylori HP260AFi, version 2.01: 211 reactions.
Reactions are grouped by the subsystem they have in other AGORA2 strains.

1. 7-Aminoclonazepam diffusion extracellular to periplasm
   7-Aminoclonazepam [extracellular] <-> 7-Aminoclonazepam [periplasm]

2. 7-Aminoclonazepam transport, reversible, hypothetical reaction, periplasmatic
   7-Aminoclonazepam [periplasm] <-> 7-Aminoclonazepam [cytoplasm]

3. acetoacetate diffusion extracellular to periplasm
   Acetoacetate [extracellular] <-> Acetoacetate [periplasm]

4. Acetoacetate Transport via Proton Symport, periplasmatic
   Acetoacetate [periplasm] + H+ [periplasm] <-> Acetoacetate [cytoplasm] + H+ [cytoplasm]

5. acetate diffusion extracellular to periplasm
   Acetate [extracellular] <-> Acetate [periplasm]

6. acetate transporter, periplasmatic
   Acetate [periplasm] <-> Acetate [cytoplasm]

7. Adenosylcobalamin diffusion extracellular to periplasm
   Adenosylcobalamin [extracellular] <-> Adenosylcobalamin [periplasm]

8. Adenosylcobalamin transport via ABC system, periplasmatic
   Adenosylcobalamin [periplasm] + ATP [cytoplasm] + H2O [cytoplasm] -> Adenosylcobalamin [cytoplasm] + ADP [cytoplasm] + H+ [cytoplasm] + phosphate [cytoplasm]

9. 2-Oxoglutarate diffusion extracellular to periplasm
   2-Oxoglutarate [extracellular] <-> 2-Oxoglutarate [periplasm]

10. 2-oxoglutarate reversible transport via symport, periplasmatic
   2-Oxoglutarate [periplasm] + H+ [periplasm] <-> 2-Oxoglutarate [cytoplasm] + H+ [cytoplasm]

11. L-alanyl-L-aspartate diffusion extracellular to periplasm
   L-alanyl-L-aspartate [extracellular] <-> L-alanyl-L-aspartate [periplasm]

12. L-alanyl-L-aspartate transport via ABC system, periplasmatic
   L-alanyl-L-aspartate [periplasm] + ATP [cytoplasm] + H2O [cytoplasm] -> ADP [cytoplasm] + L-alanyl-L-aspartate [cytoplasm] + H+ [cytoplasm] + phosphate [cytoplasm]

13. L-alanyl-L-glutamine diffusion extracellular to periplasm
   L-alanyl-L-glutamine [extracellular] <-> L-alanyl-L-glutamine [periplasm]

14. L-alanyl-L-glutamine transport via ABC system, periplasmatic
   L-alanyl-L-glutamine [periplasm] + ATP [cytoplasm] + H2O [cytoplasm] -> ADP [cytoplasm] + L-alanyl-L-glutamine [cytoplasm] + H+ [cytoplasm] + phosphate [cytoplasm]

15. L-alanyl-L-glutamate diffusion extracellular to periplasm
   L-alanyl-L-glutamate [extracellular] <-> L-alanyl-L-glutamate [periplasm]

16. L-alanyl-L-glutamate transport via ABC system, periplasmatic
   L-alanyl-L-glutamate [periplasm] + ATP [cytoplasm] + H2O [cytoplasm] -> ADP [cytoplasm] + L-alanyl-L-glutamate [cytoplasm] + H+ [cytoplasm] + phosphate [cytoplasm]

17. L-alanylglycine diffusion extracellular to periplasm
   L-alanylglycine [extracellular] <-> L-alanylglycine [periplasm]

18. L-alanylglycine transport via ABC system, periplasmatic
   L-alanylglycine [periplasm] + ATP [cytoplasm] + H2O [cytoplasm] -> ADP [cytoplasm] + L-alanylglycine [cytoplasm] + H+ [cytoplasm] + phosphate [cytoplasm]

19. L-alanyl-L-histidine diffusion extracellular to periplasm
   L-alanyl-L-histidine [extracellular] <-> L-alanyl-L-histidine [periplasm]

20. L-alanyl-L-histidine transport via ABC system, periplasmatic
   L-alanyl-L-histidine [periplasm] + ATP [cytoplasm] + H2O [cytoplasm] -> ADP [cytoplasm] + L-alanyl-L-histidine [cytoplasm] + H+ [cytoplasm] + phosphate [cytoplasm]

21. L-alanyl-L-leucine diffusion extracellular to periplasm
   L-alanyl-L-leucine [extracellular] <-> L-alanyl-L-leucine [periplasm]

22. L-alanyl-L-leucine transport via ABC system, periplasmatic
   L-alanyl-L-leucine [periplasm] + ATP [cytoplasm] + H2O [cytoplasm] -> ADP [cytoplasm] + L-alanyl-L-leucine [cytoplasm] + H+ [cytoplasm] + phosphate [cytoplasm]

23. L-alanyl-L-threonine diffusion extracellular to periplasm
   L-alanyl-L-threonine [extracellular] <-> L-alanyl-L-threonine [periplasm]

24. L-alanyl-L-threonine transport via ABC system, periplasmatic
   L-alanyl-L-threonine [periplasm] + ATP [cytoplasm] + H2O [cytoplasm] -> ADP [cytoplasm] + L-alanyl-L-threonine [cytoplasm] + H+ [cytoplasm] + phosphate [cytoplasm]

25. L-alanine diffusion extracellular to periplasm
   L-alanine [extracellular] <-> L-alanine [periplasm]

26. L-Alanine Reversible Transport via Proton Symport, periplasmatic
   L-alanine [periplasm] + H+ [periplasm] <-> L-alanine [cytoplasm] + H+ [cytoplasm]

27. 7-Amino Nitrozepam diffusion extracellular to periplasm
   7-Amino Nitrozepam [extracellular] <-> 7-Amino Nitrozepam [periplasm]

28. 7-Amino Nitrozepam transport, reversible, hypothetical reaction, periplasmatic
   7-Amino Nitrozepam [periplasm] <-> 7-Amino Nitrozepam [cytoplasm]

29. L-arginine diffusion extracellular to periplasm
   L-arginine [extracellular] <-> L-arginine [periplasm]

30. L arginine transport in via proton symport, periplasmatic
   L-arginine [periplasm] + H+ [periplasm] -> L-arginine [cytoplasm] + H+ [cytoplasm]

31. L-asparagine diffusion extracellular to periplasm
   L-asparagine [extracellular] <-> L-asparagine [periplasm]

32. L-asparagine reversible transport via proton symport, periplasmatic
   L-asparagine [periplasm] + H+ [periplasm] <-> L-asparagine [cytoplasm] + H+ [cytoplasm]

33. L-aspartate diffusion extracellular to periplasm
   L-aspartate [extracellular] <-> L-aspartate [periplasm]

34. L-aspartate reversible transport via proton symport, periplasmatic
   L-aspartate [periplasm] + H+ [periplasm] <-> L-aspartate [cytoplasm] + H+ [cytoplasm]

35. Biotin diffusion extracellular to periplasm
   Biotin [extracellular] <-> Biotin [periplasm]

36. butyrate diffusion extracellular to periplasm
   Butyrate [extracellular] <-> Butyrate [periplasm]

37. Butyrate Transport via Proton Symport, Reversible, periplasmatic
   Butyrate [periplasm] + H+ [periplasm] <-> Butyrate [cytoplasm] + H+ [cytoplasm]

38. Benzamide transport via proton symport, periplasm
   Benzamide [periplasm] + H+ [periplasm] <-> Benzamide [cytoplasm] + H+ [cytoplasm]

39. beta-glucuronidase reaction product export Benzoate, periplasmatic
   benzoate [cytoplasm] -> benzoate [periplasm]

40. benzoate diffusion extracellular to periplasm
   benzoate [extracellular] <-> benzoate [periplasm]

41. chenodeoxycholate diffusion extracellular to periplasm
   chenodeoxycholate [extracellular] <-> chenodeoxycholate [periplasm]

42. calcium(2+) diffusion extracellular to periplasm, EC 3.6.3.8
   calcium(2+) [extracellular] <-> calcium(2+) [periplasm]

43. Calcium transport via proton antiport, irreversible, periplasmatic
   calcium(2+) [periplasm] + H+ [cytoplasm] -> calcium(2+) [cytoplasm] + H+ [periplasm]

44. L-cysteinylglycine diffusion extracellular to periplasm
   L-cysteinylglycine [extracellular] <-> L-cysteinylglycine [periplasm]

45. L-cysteinylglycine transport via ABC system, periplasmatic
   ATP [cytoplasm] + L-cysteinylglycine [periplasm] + H2O [cytoplasm] -> ADP [cytoplasm] + L-cysteinylglycine [cytoplasm] + H+ [cytoplasm] + phosphate [cytoplasm]

46. Chloramphenicol diffusion extracellular to periplasm
   Chloramphenicol [extracellular] <-> Chloramphenicol [periplasm]

47. Chloramphenicol transport, reversible, hypothetical reaction, periplasmatic
   Chloramphenicol [periplasm] <-> Chloramphenicol [cytoplasm]

48. Cholate diffusion extracellular to periplasm
   Cholate [extracellular] <-> Cholate [periplasm]

49. Chloride diffusion extracellular to periplasm
   Chloride [extracellular] <-> Chloride [periplasm]

50. Major Facilitator(MFS) TCDB:2.A.1.14.6, periplasmatic
   Chloride [periplasm] <-> Chloride [cytoplasm]

51. carbon dioxide diffusion extracellular to periplasm
   CO2 [extracellular] <-> CO2 [periplasm]

52. CO2 Transporter via Diffusion, periplasmatic
   CO2 [periplasm] <-> CO2 [cytoplasm]

53. Co2+ diffusion extracellular to periplasm
   Co2+ [extracellular] <-> Co2+ [periplasm]

54. cobalt transport in/out via permease (no H+), periplasmatic
   Co2+ [cytoplasm] <-> Co2+ [periplasm]

55. Cu2+ diffusion extracellular to periplasm
   Cu2+ [extracellular] <-> Cu2+ [periplasm]

56. Copper transport via ABC system, periplasmatic
   ATP [cytoplasm] + Cu2+ [periplasm] + H2O [cytoplasm] -> ADP [cytoplasm] + Cu2+ [cytoplasm] + H+ [cytoplasm] + phosphate [cytoplasm]

57. L-cysteine diffusion extracellular to periplasm
   L-cysteine [extracellular] <-> L-cysteine [periplasm]

58. L-cysteine reversible transport via proton symport, periplasmatic
   L-cysteine [periplasm] + H+ [periplasm] <-> L-cysteine [cytoplasm] + H+ [cytoplasm]

59. Clonazepam diffusion extracellular to periplasm
   Clonazepam [extracellular] <-> Clonazepam [periplasm]

60. Clonazepam transport, reversible, hypothetical reaction, periplasmatic
   Clonazepam [periplasm] <-> Clonazepam [cytoplasm]

61. deoxycholic acid diffusion extracellular to periplasm
   deoxycholic acid [extracellular] <-> deoxycholic acid [periplasm]

62. glycochenodeoxycholate diffusion extracellular to periplasm
   glycochenodeoxycholate [extracellular] <-> glycochenodeoxycholate [periplasm]

63. Fe2+ diffusion extracellular to periplasm
   Fe2+ [extracellular] <-> Fe2+ [periplasm]

64. iron (II) transport via ABC system, periplasmatic
   ATP [cytoplasm] + Fe2+ [periplasm] + H2O [cytoplasm] -> ADP [cytoplasm] + Fe2+ [cytoplasm] + H+ [cytoplasm] + phosphate [cytoplasm]

65. Fe3+ diffusion extracellular to periplasm
   Fe3+ [extracellular] <-> Fe3+ [periplasm]

66. iron (III) transport via ABC system, periplasmatic, EC 3.6.3.30
   ATP [cytoplasm] + Fe3+ [periplasm] + H2O [cytoplasm] -> ADP [cytoplasm] + Fe3+ [cytoplasm] + H+ [cytoplasm] + phosphate [cytoplasm]

67. Folate diffusion extracellular to periplasm
   Folate [extracellular] <-> Folate [periplasm]

68. FOLt, periplasmatic
   Folate [periplasm] + H+ [periplasm] <-> Folate [cytoplasm] + H+ [cytoplasm]

69. Fumarate diffusion extracellular to periplasm
   Fumarate [extracellular] <-> Fumarate [periplasm]

70. fumarate reversible transport via symport, periplasmatic
   Fumarate [periplasm] + H+ [periplasm] <-> Fumarate [cytoplasm] + H+ [cytoplasm]

71. D-Galactose diffusion extracellular to periplasm
   D-Galactose [extracellular] <-> D-Galactose [periplasm]

72. D-Galactose Transport via Proton Symport, periplasmatic
   D-Galactose [periplasm] + 2 H+ [periplasm] <-> D-Galactose [cytoplasm] + 2 H+ [cytoplasm]

73. Glycocholate diffusion extracellular to periplasm
   glycocholate [extracellular] <-> glycocholate [periplasm]

74. D-gluconate diffusion extracellular to periplasm
   D-gluconate [extracellular] <-> D-gluconate [periplasm]

75. D-gluconate transport via proton symport, reversible, periplasmatic
   D-gluconate [periplasm] + H+ [periplasm] <-> D-gluconate [cytoplasm] + H+ [cytoplasm]

76. D-glucose diffusion extracellular to periplasm
   D-glucose [extracellular] <-> D-glucose [periplasm]

77. D-glucose transport in via proton symport, periplasmatic
   D-glucose [periplasm] + H+ [periplasm] -> D-glucose [cytoplasm] + H+ [cytoplasm]

78. L-glutamine diffusion extracellular to periplasm
   L-glutamine [extracellular] <-> L-glutamine [periplasm]

79. L-glutamate diffusion extracellular to periplasm
   L-glutamate [extracellular] <-> L-glutamate [periplasm]

80. Na+/glutamate symport (reversible), periplasmatic
   L-glutamate [periplasm] + Sodium [periplasm] <-> L-glutamate [cytoplasm] + Sodium [cytoplasm]

81. Glycyl-L-asparagine diffusion extracellular to periplasm
   Glycyl-L-asparagine [extracellular] <-> Glycyl-L-asparagine [periplasm]

82. Glycyl-L-asparagine transport via ABC system, periplasmatic
   ATP [cytoplasm] + Glycyl-L-asparagine [periplasm] + H2O [cytoplasm] -> ADP [cytoplasm] + Glycyl-L-asparagine [cytoplasm] + H+ [cytoplasm] + phosphate [cytoplasm]

83. Glycyl-L-aspartate diffusion extracellular to periplasm
   Glycyl-L-aspartate [extracellular] <-> Glycyl-L-aspartate [periplasm]

84. Glycyl-L-aspartate transport via ABC system, periplasmatic
   ATP [cytoplasm] + Glycyl-L-aspartate [periplasm] + H2O [cytoplasm] -> ADP [cytoplasm] + Glycyl-L-aspartate [cytoplasm] + H+ [cytoplasm] + phosphate [cytoplasm]

85. glycine betaine diffusion extracellular to periplasm
   glycine betaine [extracellular] <-> glycine betaine [periplasm]

86. Glycine betaine transport via ABC system, periplasmatic
   ATP [cytoplasm] + glycine betaine [periplasm] + H2O [cytoplasm] -> ADP [cytoplasm] + glycine betaine [cytoplasm] + H+ [cytoplasm] + phosphate [cytoplasm]

87. Gly-Cys diffusion extracellular to periplasm
   Gly-Cys [extracellular] <-> Gly-Cys [periplasm]

88. Gly-Cys ABC transporter, periplasmatic
   ATP [cytoplasm] + Gly-Cys [periplasm] + H2O [cytoplasm] -> ADP [cytoplasm] + Gly-Cys [cytoplasm] + H+ [cytoplasm] + phosphate [cytoplasm]

89. Glycerol diffusion extracellular to periplasm
   Glycerol [extracellular] <-> Glycerol [periplasm]

90. Glycerol Transport via Channel, periplasmatic
   Glycerol [cytoplasm] <-> Glycerol [periplasm]

91. Glycyl-L-glutamine diffusion extracellular to periplasm
   Glycyl-L-glutamine [extracellular] <-> Glycyl-L-glutamine [periplasm]

92. Glycyl-L-glutamine transport via ABC system, periplasmatic
   ATP [cytoplasm] + Glycyl-L-glutamine [periplasm] + H2O [cytoplasm] -> ADP [cytoplasm] + Glycyl-L-glutamine [cytoplasm] + H+ [cytoplasm] + phosphate [cytoplasm]

93. Glycyl-L-glutamate diffusion extracellular to periplasm
   Glycyl-L-glutamate [extracellular] <-> Glycyl-L-glutamate [periplasm]

94. Glycyl-L-glutamate transport via ABC system, periplasmatic
   ATP [cytoplasm] + Glycyl-L-glutamate [periplasm] + H2O [cytoplasm] -> ADP [cytoplasm] + Glycyl-L-glutamate [cytoplasm] + H+ [cytoplasm] + phosphate [cytoplasm]

95. Glycylleucine diffusion extracellular to periplasm
   Glycylleucine [extracellular] <-> Glycylleucine [periplasm]

96. Transport of Glycylleucine by the Apical Pept1 Amino Acid Transporters, periplasmatic
   Glycylleucine [periplasm] + H+ [periplasm] -> Glycylleucine [cytoplasm] + H+ [cytoplasm]

97. Glycyl-L-methionine diffusion extracellular to periplasm
   Glycyl-L-methionine [extracellular] <-> Glycyl-L-methionine [periplasm]

98. Glycyl-L-methionine transport via ABC system, periplasmatic
   ATP [cytoplasm] + Glycyl-L-methionine [periplasm] + H2O [cytoplasm] -> ADP [cytoplasm] + Glycyl-L-methionine [cytoplasm] + H+ [cytoplasm] + phosphate [cytoplasm]

99. Glycylphenylalanine diffusion extracellular to periplasm
   Glycylphenylalanine [extracellular] <-> Glycylphenylalanine [periplasm]

100. Glycyl-L-phenylalanine transport via ABC system, periplasmatic
   ATP [cytoplasm] + Glycylphenylalanine [periplasm] + H2O [cytoplasm] -> ADP [cytoplasm] + Glycylphenylalanine [cytoplasm] + H+ [cytoplasm] + phosphate [cytoplasm]

101. Glycylproline diffusion extracellular to periplasm
   Glycylproline [extracellular] <-> Glycylproline [periplasm]

102. Glycyl-L-proline transport via ABC system, periplasmatic
   ATP [cytoplasm] + Glycylproline [periplasm] + H2O [cytoplasm] -> ADP [cytoplasm] + Glycylproline [cytoplasm] + H+ [cytoplasm] + phosphate [cytoplasm]

103. Glycyl-L-tyrosine diffusion extracellular to periplasm
   Glycyl-L-tyrosine [extracellular] <-> Glycyl-L-tyrosine [periplasm]

104. Glycyl-L-tyrosine transport via ABC system, periplasmatic
   ATP [cytoplasm] + Glycyl-L-tyrosine [periplasm] + H2O [cytoplasm] -> ADP [cytoplasm] + Glycyl-L-tyrosine [cytoplasm] + H+ [cytoplasm] + phosphate [cytoplasm]

105. Glycine diffusion extracellular to periplasm
   Glycine [extracellular] <-> Glycine [periplasm]

106. Water diffusion extracellular to periplasm
   H2O [extracellular] <-> H2O [periplasm]

107. H2O Transport via Diffusion, periplasmatic
   H2O [periplasm] <-> H2O [cytoplasm]

108. Hydrogen sulfide diffusion extracellular to periplasm
   Hydrogen sulfide [extracellular] <-> Hydrogen sulfide [periplasm]

109. h2s transport (diffusion), periplasmatic
   Hydrogen sulfide [periplasm] <-> Hydrogen sulfide [cytoplasm]

110. L-histidine diffusion extracellular to periplasm
   L-histidine [extracellular] <-> L-histidine [periplasm]

111. L-histidine reversible transport via proton symport, periplasmatic
   H+ [periplasm] + L-histidine [periplasm] <-> H+ [cytoplasm] + L-histidine [cytoplasm]

112. Hypoxanthine diffusion extracellular to periplasm
   Hypoxanthine [extracellular] <-> Hypoxanthine [periplasm]

113. Hypoxanthine Transport, periplasmatic
   Hypoxanthine [periplasm] <-> Hypoxanthine [cytoplasm]

114. proton diffusion extracellular to periplasm
   H+ [extracellular] <-> H+ [periplasm]

115. L-isoleucine diffusion extracellular to periplasm
   L-isoleucine [extracellular] <-> L-isoleucine [periplasm]

116. L-isoleucine reversible transport via proton symport, periplasmatic
   H+ [periplasm] + L-isoleucine [periplasm] <-> H+ [cytoplasm] + L-isoleucine [cytoplasm]

117. potassium diffusion extracellular to periplasm
   potassium [extracellular] <-> potassium [periplasm]

118. potassium transport via uniport reversible (facilitated diffusion), periplasmatic
   potassium [periplasm] <-> potassium [cytoplasm]

119. ZN2t4, periplasmatic
   H+ [periplasm] + potassium [periplasm] + Zinc [cytoplasm] <-> H+ [cytoplasm] + potassium [cytoplasm] + Zinc [periplasm]

120. Zinc diffusion extracellular to periplasm
   Zinc [extracellular] <-> Zinc [periplasm]

121. L-lactate diffusion extracellular to periplasm
   L-lactate [extracellular] <-> L-lactate [periplasm]

122. L-Lactate Reversible Transport via Proton Symport, periplasmatic
   H+ [periplasm] + L-lactate [periplasm] <-> H+ [cytoplasm] + L-lactate [cytoplasm]

123. L-leucine diffusion extracellular to periplasm
   L-leucine [extracellular] <-> L-leucine [periplasm]

124. L-leucine reversible transport via proton symport, periplasmatic
   H+ [periplasm] + L-leucine [periplasm] <-> H+ [cytoplasm] + L-leucine [cytoplasm]

125. L-lysine diffusion extracellular to periplasm
   L-lysine [extracellular] <-> L-lysine [periplasm]

126. L-lysine transport out via proton antiport (cytoplasm to extracellular), periplasmatic
   H+ [periplasm] + L-lysine [cytoplasm] -> H+ [cytoplasm] + L-lysine [periplasm]

127. Glycodeoxycholic Acid diffusion extracellular to periplasm
   Glycodeoxycholic Acid [extracellular] <-> Glycodeoxycholic Acid [periplasm]

128. (S)-malate(2-) diffusion extracellular to periplasm
   L-malate [extracellular] <-> L-malate [periplasm]

129. na1[c]/malate symporter, periplasmatic
   L-malate [periplasm] + Sodium [periplasm] <-> L-malate [cytoplasm] + Sodium [cytoplasm]

130. L-malate reversible transport via proton symport, periplasmatic
   H+ [periplasm] + L-malate [periplasm] <-> H+ [cytoplasm] + L-malate [cytoplasm]

131. L-methionyl-L-alanine diffusion extracellular to periplasm
   L-methionyl-L-alanine [extracellular] <-> L-methionyl-L-alanine [periplasm]

132. L-methionyl-L-alanine transport via ABC system, periplasmatic
   ATP [cytoplasm] + H2O [cytoplasm] + L-methionyl-L-alanine [periplasm] -> ADP [cytoplasm] + H+ [cytoplasm] + L-methionyl-L-alanine [cytoplasm] + phosphate [cytoplasm]

133. L-methionine-R-sulfoxide diffusion extracellular to periplasm
   L-methionine-R-sulfoxide [extracellular] <-> L-methionine-R-sulfoxide [periplasm]

134. L-methionine R-oxide transport via ABC system, periplasmatic
   ATP [cytoplasm] + H2O [cytoplasm] + L-methionine-R-sulfoxide [periplasm] -> ADP [cytoplasm] + H+ [cytoplasm] + L-methionine-R-sulfoxide [cytoplasm] + phosphate [cytoplasm]

135. L-Methionine Sulfoxide diffusion extracellular to periplasm
   L-Methionine Sulfoxide [extracellular] <-> L-Methionine Sulfoxide [periplasm]

136. L-methionine S-oxide transport via ABC system, periplasmatic
   ATP [cytoplasm] + H2O [cytoplasm] + L-Methionine Sulfoxide [periplasm] -> ADP [cytoplasm] + H+ [cytoplasm] + L-Methionine Sulfoxide [cytoplasm] + phosphate [cytoplasm]

137. D-Methionine diffusion extracellular to periplasm
   D-Methionine [extracellular] <-> D-Methionine [periplasm]

138. D-methionine transport via ABC system, periplasmatic
   ATP [cytoplasm] + H2O [cytoplasm] + D-Methionine [periplasm] -> ADP [cytoplasm] + H+ [cytoplasm] + D-Methionine [cytoplasm] + phosphate [cytoplasm]

139. L-methionine diffusion extracellular to periplasm
   L-methionine [extracellular] <-> L-methionine [periplasm]

140. L-methionine transport via ABC system, periplasmatic
   ATP [cytoplasm] + H2O [cytoplasm] + L-methionine [periplasm] -> ADP [cytoplasm] + H+ [cytoplasm] + L-methionine [cytoplasm] + phosphate [cytoplasm]

141. magnesium diffusion extracellular to periplasm
   magnesium [extracellular] <-> magnesium [periplasm]

142. magnesium transport via ABC system, periplasmatic
   ATP [cytoplasm] + H2O [cytoplasm] + magnesium [periplasm] -> ADP [cytoplasm] + H+ [cytoplasm] + magnesium [cytoplasm] + phosphate [cytoplasm]

143. magnesium transport in/out via permease (no H+), periplasmatic
   magnesium [cytoplasm] <-> magnesium [periplasm]

144. Menaquinone Secretion/ Uptake (Menaquinone 8), periplasmatic
   Menaquinone 8 [cytoplasm] <-> Menaquinone 8 [periplasm]

145. Menaquinone 8 diffusion extracellular to periplasm
   Menaquinone 8 [extracellular] <-> Menaquinone 8 [periplasm]

146. Mn2+ diffusion extracellular to periplasm
   Mn2+ [extracellular] <-> Mn2+ [periplasm]

147. manganese transport in via proton symport, periplasmatic
   H+ [periplasm] + Mn2+ [periplasm] -> H+ [cytoplasm] + Mn2+ [cytoplasm]

148. Sodium diffusion extracellular to periplasm
   Sodium [extracellular] <-> Sodium [periplasm]

149. Nicotinic acid transport by proton symport reversible, periplasmatic
   H+ [cytoplasm] + Nicotinate [cytoplasm] <-> H+ [periplasm] + Nicotinate [periplasm]

150. Nicotinate diffusion extracellular to periplasm
   Nicotinate [extracellular] <-> Nicotinate [periplasm]

151. nark, periplasmatic
   Nitrite [cytoplasm] -> Nitrite [periplasm]

152. Nitrite diffusion extracellular to periplasm
   Nitrite [extracellular] <-> Nitrite [periplasm]

153. sodium transport out via proton antiport, periplasmatic
   H+ [periplasm] + Sodium [cytoplasm] -> H+ [cytoplasm] + Sodium [periplasm]

154. Nicotinamide transport by proton symport reversible, periplasmatic
   H+ [cytoplasm] + Nicotinamide [cytoplasm] <-> H+ [periplasm] + Nicotinamide [periplasm]

155. Nicotinamide diffusion extracellular to periplasm
   Nicotinamide [extracellular] <-> Nicotinamide [periplasm]

156. Nitrosochloramphenicol diffusion extracellular to periplasm
   Nitrosochloramphenicol [extracellular] <-> Nitrosochloramphenicol [periplasm]

157. Nitrosochloramphenicol transport, reversible, hypothetical reaction, periplasmatic
   Nitrosochloramphenicol [periplasm] <-> Nitrosochloramphenicol [cytoplasm]

158. Transport of Ammonium ion, periplasmatic
   Ammonium [periplasm] <-> Ammonium [cytoplasm]

159. Ammonium diffusion extracellular to periplasm
   Ammonium [extracellular] <-> Ammonium [periplasm]

160. nickel diffusion extracellular to periplasm
   nickel [extracellular] <-> nickel [periplasm]

161. nickel transport via ABC system, periplasmatic
   ATP [cytoplasm] + H2O [cytoplasm] + nickel [periplasm] -> ADP [cytoplasm] + H+ [cytoplasm] + nickel [cytoplasm] + phosphate [cytoplasm]

162. Nitrazepam, Benzalin, Neozepam diffusion extracellular to periplasm
   Nitrazepam, Benzalin, Neozepam [extracellular] <-> Nitrazepam, Benzalin, Neozepam [periplasm]

163. Nitrazepam transport, reversible, hypothetical reaction, periplasmatic
   Nitrazepam, Benzalin, Neozepam [periplasm] <-> Nitrazepam, Benzalin, Neozepam [cytoplasm]

164. O2 transport in via diffusion, periplasmatic
   O2 [periplasm] -> O2 [cytoplasm]

165. O2 diffusion extracellular to periplasm
   O2 [extracellular] <-> O2 [periplasm]

166. Protoheme diffusion extracellular to periplasm
   Protoheme [extracellular] <-> Protoheme [periplasm]

167. Heme transport via ABC system, periplasmatic
   ATP [cytoplasm] + H2O [cytoplasm] + Protoheme [periplasm] -> ADP [cytoplasm] + H+ [cytoplasm] + Protoheme [cytoplasm] + phosphate [cytoplasm]

168. L-phenylalanine diffusion extracellular to periplasm
   L-phenylalanine [extracellular] <-> L-phenylalanine [periplasm]

169. L-phenylalanine reversible transport via proton symport, periplasmatic
   H+ [periplasm] + L-phenylalanine [periplasm] <-> H+ [cytoplasm] + L-phenylalanine [cytoplasm]

170. Pimelate diffusion extracellular to periplasm
   Pimelate [extracellular] <-> Pimelate [periplasm]

171. pimelate transport via diffusion, reversible, periplasmatic
   Pimelate [periplasm] <-> Pimelate [cytoplasm]

172. Transport of Orthophosphate, periplasmatic
   H+ [periplasm] + phosphate [periplasm] <-> H+ [cytoplasm] + phosphate [cytoplasm]

173. hydrogenphosphate diffusion extracellular to periplasm
   phosphate [extracellular] <-> phosphate [periplasm]

174. (R)-Pantothenate diffusion extracellular to periplasm
   (R)-Pantothenate [extracellular] <-> (R)-Pantothenate [periplasm]

175. Pantothenate sodium symporter, periplasmatic
   Sodium [periplasm] + (R)-Pantothenate [periplasm] -> Sodium [cytoplasm] + (R)-Pantothenate [cytoplasm]

176. Diphosphate export via proton symport, periplasmatic
   H+ [cytoplasm] + Diphosphate [cytoplasm] -> H+ [periplasm] + Diphosphate [periplasm]

177. Diphosphate diffusion extracellular to periplasm
   Diphosphate [extracellular] <-> Diphosphate [periplasm]

178. L-proline diffusion extracellular to periplasm
   L-proline [extracellular] <-> L-proline [periplasm]

179. Transport of Proline via Pat4, periplasmatic
   L-proline [periplasm] <-> L-proline [cytoplasm]

180. L-proline transport via ABC system, periplasmatic
   ATP [cytoplasm] + H2O [cytoplasm] + L-proline [periplasm] -> ADP [cytoplasm] + H+ [cytoplasm] + phosphate [cytoplasm] + L-proline [cytoplasm]

181. L proline transport in via proton symport, periplasmatic
   H+ [periplasm] + L-proline [periplasm] -> H+ [cytoplasm] + L-proline [cytoplasm]

182. Na+/Proline-L Symporter, periplasmatic
   Sodium [periplasm] + L-proline [periplasm] -> Sodium [cytoplasm] + L-proline [cytoplasm]

183. Putrescine diffusion extracellular to periplasm
   Putrescine [extracellular] <-> Putrescine [periplasm]

184. putrescine transport in via proton symport, periplasmatic
   H+ [periplasm] + Putrescine [periplasm] -> H+ [cytoplasm] + Putrescine [cytoplasm]

185. Pyridoxine diffusion extracellular to periplasm
   Pyridoxine [extracellular] <-> Pyridoxine [periplasm]

186. Pyridoxine transport via ECF transporter, periplasmatic
   ATP [cytoplasm] + H2O [cytoplasm] + Pyridoxine [periplasm] -> ADP [cytoplasm] + H+ [cytoplasm] + phosphate [cytoplasm] + Pyridoxine [cytoplasm]

187. pyruvate diffusion extracellular to periplasm
   Pyruvate [extracellular] <-> Pyruvate [periplasm]

188. Transport of Pyruvate Reversible via Proton Symport, periplasmatic
   H+ [periplasm] + Pyruvate [periplasm] <-> H+ [cytoplasm] + Pyruvate [cytoplasm]

189. Riboflavin diffusion extracellular to periplasm
   Riboflavin [extracellular] <-> Riboflavin [periplasm]

190. riboflavin transport in via proton symport reversible, periplasmatic
   H+ [periplasm] + Riboflavin [periplasm] <-> H+ [cytoplasm] + Riboflavin [cytoplasm]

191. L-serine diffusion extracellular to periplasm
   L-serine [extracellular] <-> L-serine [periplasm]

192. Major Facilitator (Mfs) Tcdb:2.A.18.8.1, periplasmatic
   H+ [periplasm] + L-serine [periplasm] -> H+ [cytoplasm] + L-serine [cytoplasm]

193. Major Facilitator (Mfs) Tcdb:2.A.1.44.1, periplasmatic
   L-serine [periplasm] <-> L-serine [cytoplasm]

194. sulfate diffusion extracellular to periplasm
   sulfate [extracellular] <-> sulfate [periplasm]

195. sulfate transport in via proton symport, periplasmatic
   H+ [periplasm] + sulfate [periplasm] <-> H+ [cytoplasm] + sulfate [cytoplasm]

196. Spermidine diffusion extracellular to periplasm
   Spermidine [extracellular] <-> Spermidine [periplasm]

197. spermidine transport via ABC system, periplasmatic, EC 3.6.3.31
   ATP [cytoplasm] + H2O [cytoplasm] + Spermidine [periplasm] -> ADP [cytoplasm] + H+ [cytoplasm] + phosphate [cytoplasm] + Spermidine [cytoplasm]

198. Succinate diffusion extracellular to periplasm
   Succinate [extracellular] <-> Succinate [periplasm]

199. succinate transport via proton symport, periplasmatic
   H+ [periplasm] + Succinate [periplasm] <-> H+ [cytoplasm] + Succinate [cytoplasm]

200. Taurine diffusion extracellular to periplasm
   Taurine [extracellular] <-> Taurine [periplasm]

201. Taurocholate diffusion extracellular to periplasm
   taurocholate [extracellular] <-> taurocholate [periplasm]

202. taurochenodeoxycholate diffusion extracellular to periplasm
   taurochenodeoxycholate [extracellular] <-> taurochenodeoxycholate [periplasm]

203. Taurodeoxycholic acid diffusion extracellular to periplasm
   Taurodeoxycholic acid [extracellular] <-> Taurodeoxycholic acid [periplasm]

204. Thiamin diffusion extracellular to periplasm
   Thiamin [extracellular] <-> Thiamin [periplasm]

205. Thiamine Transport in via Proton Antiport, periplasmatic
   H+ [cytoplasm] + Thiamin [periplasm] <-> H+ [periplasm] + Thiamin [cytoplasm]

206. Thymidine diffusion extracellular to periplasm
   Thymidine [extracellular] <-> Thymidine [periplasm]

207. Thymidine Transport in via Proton Symport Reversible, periplasmatic
   H+ [periplasm] + Thymidine [periplasm] <-> H+ [cytoplasm] + Thymidine [cytoplasm]

208. Urea diffusion extracellular to periplasm
   Urea [extracellular] <-> Urea [periplasm]

209. Urea Transport via Facilitate Diffusion, periplasmatic
   Urea [periplasm] <-> Urea [cytoplasm]

210. L-valine diffusion extracellular to periplasm
   L-valine [extracellular] <-> L-valine [periplasm]

211. L-valine reversible transport via proton symport, periplasmatic
   H+ [periplasm] + L-valine [periplasm] <-> H+ [cytoplasm] + L-valine [cytoplasm]

Subsystem: Transport, periplasmatic